iBsu1147_modify (tibbdc/ecBSU1): Glycine and Serine Metabolism
Organism: Bacillus subtilis subsp. subtilis str. 168
9 reactions and 10 genes.
The model file names no subsystems; reactions are grouped by the subsystem or pathway that their identifiers have in BiGG, VMH, KEGG or MetaCyc, so a group may be only a fragment of its pathway.

reaction | equation | compartment | EC | gene rule | PMID
SERD_D: D-serine dehydratase (EC 4.3.1.18) | D-Serine => NH3 + Pyruvate | cytosol | 4.3.1.18 | dsdA | -
AGTi: L-alanine:glyoxylate aminotransferase (EC 2.6.1.44)|Serine--pyruvate aminotransferase (EC 2.6.1.51) | L-Alanine + Glyoxylate <=> Glycine + Pyruvate | cytosol | 2.6.1.51 | pucG | -
GHMT2r: Serine hydroxymethyltransferase (EC 2.1.2.1) | Glycine + H2O + 5,10-Methylenetetrahydrofolate <=> L-Serine + Tetrahydrofolate | cytosol | 2.1.2.1 | glyA | -
SERD_L: L-serine dehydratase, beta subunit (EC 4.3.1.17);L-serine dehydratase, alpha subunit (EC 4.3.1.17)(BSU15860) | L-Serine => NH3 + Pyruvate | cytosol | 4.3.1.17 | sdaAB and sdaAA | -
PSP_L: Phosphoserine phosphatase rsbX (EC 3.1.3.3) | H2O + phosphoserine => H+ + Orthophosphate + L-Serine | cytosol | 3.1.3.3 | rsbX | -
THRD: L-threonine 3-dehydrogenase (EC 1.1.1.103) | NAD+ + L-Threonine <=> L-2-Amino-3-oxobutanoic acid + H+ + NADH | cytosol | 1.1.1.103 | tdh | -
PGCD: D-3-phosphoglycerate dehydrogenase (EC 1.1.1.95) | 3-Phospho-D-glycerate + NAD+ <=> 3-Phosphonooxypyruvate + H+ + NADH | cytosol | 1.1.1.95 | serA | -
PSERT: Phosphoserine aminotransferase (EC 2.6.1.52) | 2-Oxoglutarate + phosphoserine <=> 3-Phosphonooxypyruvate + L-Glutamate | cytosol | 2.6.1.52 | serC | -
HSDxi: Homoserine dehydrogenase (EC 1.1.1.3) | L-Homoserine + NAD+ <=> L-Aspartate 4-semialdehyde + H+ + NADH | cytosol | 1.1.1.3 | hom | -

Genes: sdaAB, sdaAA, dsdA, pucG, rsbX, glyA, tdh, serA, hom, serC